2-Acyl-sn-glycero-3-phosphoglycerol (N-C16:0) metabolism (SMP0683390)

Organism: Sodalis glossinidius
Category: Metabolite Pathway / Metabolic
Propagated by homology from SMP0653536

Description
The metabolism of 1-Acyl-sn-glycero-3-phosphoethanolamine compounds represents a tightly coordinated sequence of biosynthetic and degradative processes that connect lipid metabolism with central carbon pathways such as glycolysis. The pathway typically begins with the formation of glycerol 3-phosphate, generated through the NADPH-dependent reduction of dihydroxyacetone phosphate (DHAP) by glycerol-3-phosphate dehydrogenase, linking the lipid pathway to glycolytic intermediates. This glycerol 3-phosphate then serves as a foundational scaffold for phospholipid biosynthesis. In the first acylation step, glycerol-3-phosphate acyltransferase transfers an acyl group from a corresponding acyl-CoA (such as lauroyl-, myristoyl-, or palmitoyl-CoA) to the sn-1 position, producing a lysophosphatidic acid (LysoPA) species. A second acyl chain, typically unsaturated, is added at the sn-2 position by 1-acylglycerol-3-phosphate O-acyltransferase, forming a fully acylated phosphatidic acid (PA). This PA is then activated by CDP-diglyceride synthetase using cytidine triphosphate (CTP) to yield CDP-diacylglycerol (CDP-DG), a key intermediate in the biosynthesis of phospholipids. Through the action of phosphatidylserine synthase, L-serine is incorporated to form phosphatidylserine (PS), which is subsequently decarboxylated by phosphatidylserine decarboxylase to produce phosphatidylethanolamine (PE). This PE can then undergo N-acylation of its ethanolamine headgroup, catalyzed by phospholipase A1, which transfers an additional acyl group (often saturated) from an acyl-CoA to form 1-Acyl-sn-glycero-3-phosphoethanolamine (N-acyl-PE). At this point, the N-acyl-PE molecule may function as a membrane-associated signaling or structural lipid. However, it can also be routed back into central metabolism. Glycerophosphoryl diester phosphodiesterase hydrolyzes the compound to yield 1-acyl-sn-glycerol 3-phosphate, ethanolamine, and a proton. The liberated ethanolamine is further catabolized by ethanolamine ammonia-lyase, which converts it into acetaldehyde and ammonia. Acetaldehyde is then oxidized by acetaldehyde dehydrogenase in the presence of NAD⁺ and Coenzyme A to form acetyl-CoA, a core metabolic intermediate that feeds directly into the TCA cycle or glycolysis via the acetyl-CoA.